Heme synthesis in Lachnospiraceae bacterium 3 1 57FAA CT1
Subsystem of AGORA2 Lachnospiraceae bacterium 3 1 57FAA CT1, a genome-scale metabolic model of Lachnospiraceae bacterium 3 1 57FAA CT1, version 2.01. It holds 5 reactions and 5 genes.
Reactions are grouped by the subsystem they have in other AGORA2 strains.

reaction | equation | compartment | EC | gene rule | PMID
Coproporphyrinogen Oxidase (O2 Required) | Coproporphyrinogen III + 2 H+ + O2 -> 2 CO2 + 2 H2O + Protoporphyrinogen IX | cytoplasm | 1.3.3.3 | HMPREF0994_RS27705 | -
glutamate-1-semialdehyde aminotransferase | L-Glutamate 1-semialdehyde <-> 5-Amino-4-oxopentanoate | cytoplasm | 5.4.3.8 | HMPREF0994_RS21070 | -
Porphobilinogen Synthase | 2 5-Amino-4-oxopentanoate -> 2 H2O + H+ + Porphobilinogen | cytoplasm | 4.2.1.24 | HMPREF0994_RS21075 | -
Hydroxymethylbilane Synthase | H2O + 4 Porphobilinogen -> Hydroxymethylbilane + 4 Ammonium | cytoplasm | 2.5.1.61, 4.3.1.8 | HMPREF0994_RS21085 | -
Uroporphyrinogen-Iii Synthase | Hydroxymethylbilane -> H2O + Uroporphyrinogen III | cytoplasm | 4.2.1.75 | HMPREF0994_RS21080 | -